Reactions with no subsystem in Komagataella phaffii GS115 (part 53 of 129)
Subsystem of modelPP_PHO (edkerk/pcSecYeastSpecies), a genome-scale metabolic model of Komagataella phaffii GS115. It holds 18092 reactions and 849 genes.

8788. PAS_chr3_0197_M8_GNG_G4 Mature (PAS_chr3_0197_Mature)
   PAS_chr3_0197_M8_GNG_G4 => PAS_chr3_0197_M8_GNG_G4_mature  (Golgi)

8789. PAS chr3 0197 M8 GLNG Golgi N linked glycosylation II sec Mnn2pB complex (PAS_chr3_0197_GLNG_Golgi_N_linked_glycosylation_II_sec_Mnn2pB_complex)
   0.2 GDP-D-mannose + PAS_chr3_0197_M8_GNG_G3 => 0.2 GDP + PAS_chr3_0197_M8_GNG_G4  (Golgi)

8790. PAS chr3 0197 M8 GLNG Golgi N linked glycosylation II sec Mnn2pC complex (PAS_chr3_0197_GLNG_Golgi_N_linked_glycosylation_II_sec_Mnn2pC_complex)
   0.2 GDP-D-mannose + PAS_chr3_0197_M8_GNG_G3 => 0.2 GDP + PAS_chr3_0197_M8_GNG_G4  (Golgi)

8791. PAS_chr3_0338_DSB_PDI_BIP_NEFS_complex Formation of folding complex with Kar2ATP and disulfide bond formation (PAS_chr3_0338_DSB_sec_BIP_NEFS_complex)
   5.125 ATP + 5.125 H2O + PAS_chr3_0338 => 5.125 ADP + 5.125 Phosphate + 5.125 H+ + PAS_chr3_0338_Kar2ATPcplx  (endoplasmic reticulum)

8792. PAS_chr3_0338_degradation_misfolding_c
   PAS_chr3_0338_misfolding => PAS_chr3_0338_subunit  (cytoplasm)

8793. r_PAS_chr3_0338_subunit_degradation
   239 H2O + 239 ATP + PAS_chr3_0338_subunit => 239 H+ + 239 Phosphate + 13 L-Glutamine + 15 L-Glutamate + 239 ADP + 3 L-Methionine + 13 L-Serine + 9 L-Alanine + 10 L-Aspartate + 7 Glycine + 14 L-Asparagine + 5 L-Arginine + 2 L-Tryptophan + 7 L-Phenylalanine + 11 L-Lysine + 8 L-Tyrosine + 9 L-Threonine + 6 L-Cysteine + 19 L-Leucine + 5 L-Histidine + 6 L-Valine + 14 L-Proline + 9 L-Isoleucine  (cytoplasm)

8794. PAS chr3 0338 DSB M8 GLNG Golgi N linked glycosylation I sec Och1p complex (PAS_chr3_0338_GLNG_Golgi_N_linked_glycosylation_I_sec_Och1p_complex)
   GDP-D-mannose + PAS_chr3_0338_DSB_M8 => GDP + PAS_chr3_0338_DSB_M8_GNG_G1  (Golgi)

8795. PAS chr3 0338 DSB M8 GLNG Golgi N linked glycosylation II sec MPOLI complex (PAS_chr3_0338_GLNG_Golgi_N_linked_glycosylation_II_sec_MPOLI_complex)
   1.8 GDP-D-mannose + PAS_chr3_0338_DSB_M8_GNG_G1 => 1.8 GDP + PAS_chr3_0338_DSB_M8_GNG_G2  (Golgi)

8796. PAS chr3 0338 DSB M8 GLNG Golgi N linked glycosylation III sec MPoLII complex (PAS_chr3_0338_GLNG_Golgi_N_linked_glycosylation_III_sec_MPoLII_complex)
   6 GDP-D-mannose + PAS_chr3_0338_DSB_M8_GNG_G2 => 6 GDP + PAS_chr3_0338_DSB_M8_GNG_G3  (Golgi)

8797. PAS chr3 0338 DSB M8 GLNG Golgi N linked glycosylation II sec Mnn2pA complex (PAS_chr3_0338_GLNG_Golgi_N_linked_glycosylation_II_sec_Mnn2pA_complex)
   0.2 GDP-D-mannose + PAS_chr3_0338_DSB_M8_GNG_G3 => 0.2 GDP + PAS_chr3_0338_DSB_M8_GNG_G4  (Golgi)

8798. PAS_chr3_0338_DSB_M8_GNG_G4 Mature (PAS_chr3_0338_Mature)
   PAS_chr3_0338_DSB_M8_GNG_G4 => PAS_chr3_0338_DSB_M8_GNG_G4_mature  (Golgi)

8799. PAS chr3 0338 DSB M8 GLNG Golgi N linked glycosylation II sec Mnn2pB complex (PAS_chr3_0338_GLNG_Golgi_N_linked_glycosylation_II_sec_Mnn2pB_complex)
   0.2 GDP-D-mannose + PAS_chr3_0338_DSB_M8_GNG_G3 => 0.2 GDP + PAS_chr3_0338_DSB_M8_GNG_G4  (Golgi)

8800. PAS chr3 0338 DSB M8 GLNG Golgi N linked glycosylation II sec Mnn2pC complex (PAS_chr3_0338_GLNG_Golgi_N_linked_glycosylation_II_sec_Mnn2pC_complex)
   0.2 GDP-D-mannose + PAS_chr3_0338_DSB_M8_GNG_G3 => 0.2 GDP + PAS_chr3_0338_DSB_M8_GNG_G4  (Golgi)

8801. PAS_chr3_0343_DSB_PDI_BIP_NEFS_complex Formation of folding complex with Kar2ATP and disulfide bond formation (PAS_chr3_0343_DSB_sec_BIP_NEFS_complex)
   9.2 ATP + 9.2 H2O + PAS_chr3_0343 => 9.2 ADP + 9.2 Phosphate + 9.2 H+ + PAS_chr3_0343_Kar2ATPcplx  (endoplasmic reticulum)

8802. PAS_chr3_0343_degradation_misfolding_c
   PAS_chr3_0343_misfolding => PAS_chr3_0343_subunit  (cytoplasm)

8803. r_PAS_chr3_0343_subunit_degradation
   445 H2O + 445 ATP + PAS_chr3_0343_subunit => 445 H+ + 445 Phosphate + 17 L-Glutamine + 20 L-Glutamate + 445 ADP + 3 L-Methionine + 21 L-Serine + 9 L-Alanine + 23 L-Aspartate + 12 Glycine + 30 L-Asparagine + 13 L-Arginine + 2 L-Tryptophan + 19 L-Phenylalanine + 20 L-Lysine + 18 L-Tyrosine + 23 L-Threonine + 4 L-Cysteine + 35 L-Leucine + 6 L-Histidine + 17 L-Valine + 17 L-Proline + 35 L-Isoleucine  (cytoplasm)

8804. PAS chr3 0343 DSB M8 GLNG Golgi N linked glycosylation I sec Och1p complex (PAS_chr3_0343_GLNG_Golgi_N_linked_glycosylation_I_sec_Och1p_complex)
   2 GDP-D-mannose + PAS_chr3_0343_DSB_M8 => 2 GDP + PAS_chr3_0343_DSB_M8_GNG_G1  (Golgi)

8805. PAS chr3 0343 DSB M8 GLNG Golgi N linked glycosylation II sec MPOLI complex (PAS_chr3_0343_GLNG_Golgi_N_linked_glycosylation_II_sec_MPOLI_complex)
   3.6 GDP-D-mannose + PAS_chr3_0343_DSB_M8_GNG_G1 => 3.6 GDP + PAS_chr3_0343_DSB_M8_GNG_G2  (Golgi)

8806. PAS chr3 0343 DSB M8 GLNG Golgi N linked glycosylation III sec MPoLII complex (PAS_chr3_0343_GLNG_Golgi_N_linked_glycosylation_III_sec_MPoLII_complex)
   12 GDP-D-mannose + PAS_chr3_0343_DSB_M8_GNG_G2 => 12 GDP + PAS_chr3_0343_DSB_M8_GNG_G3  (Golgi)

8807. PAS chr3 0343 DSB M8 GLNG Golgi N linked glycosylation II sec Mnn2pA complex (PAS_chr3_0343_GLNG_Golgi_N_linked_glycosylation_II_sec_Mnn2pA_complex)
   0.4 GDP-D-mannose + PAS_chr3_0343_DSB_M8_GNG_G3 => 0.4 GDP + PAS_chr3_0343_DSB_M8_GNG_G4  (Golgi)

8808. PAS_chr3_0343_DSB_M8_GNG_G4 Mature (PAS_chr3_0343_Mature)
   PAS_chr3_0343_DSB_M8_GNG_G4 => PAS_chr3_0343_DSB_M8_GNG_G4_mature  (Golgi)

8809. PAS chr3 0343 DSB M8 GLNG Golgi N linked glycosylation II sec Mnn2pB complex (PAS_chr3_0343_GLNG_Golgi_N_linked_glycosylation_II_sec_Mnn2pB_complex)
   0.4 GDP-D-mannose + PAS_chr3_0343_DSB_M8_GNG_G3 => 0.4 GDP + PAS_chr3_0343_DSB_M8_GNG_G4  (Golgi)

8810. PAS chr3 0343 DSB M8 GLNG Golgi N linked glycosylation II sec Mnn2pC complex (PAS_chr3_0343_GLNG_Golgi_N_linked_glycosylation_II_sec_Mnn2pC_complex)
   0.4 GDP-D-mannose + PAS_chr3_0343_DSB_M8_GNG_G3 => 0.4 GDP + PAS_chr3_0343_DSB_M8_GNG_G4  (Golgi)

8811. PAS_chr3_0370_degradation_misfolding_c
   PAS_chr3_0370_misfolding => PAS_chr3_0370_subunit  (cytoplasm)

8812. r_PAS_chr3_0370_subunit_degradation
   829 H2O + 829 ATP + PAS_chr3_0370_subunit => 829 H+ + 829 Phosphate + 31 L-Glutamine + 40 L-Glutamate + 829 ADP + 8 L-Methionine + 50 L-Serine + 31 L-Alanine + 42 L-Aspartate + 32 Glycine + 34 L-Asparagine + 26 L-Arginine + 5 L-Tryptophan + 43 L-Phenylalanine + 43 L-Lysine + 31 L-Tyrosine + 25 L-Threonine + 6 L-Cysteine + 67 L-Leucine + 17 L-Histidine + 26 L-Valine + 39 L-Proline + 43 L-Isoleucine  (cytoplasm)

8813. PAS chr3 0370 M8 GLNG Golgi N linked glycosylation I sec Och1p complex (PAS_chr3_0370_GLNG_Golgi_N_linked_glycosylation_I_sec_Och1p_complex)
   GDP-D-mannose + PAS_chr3_0370_M8 => GDP + PAS_chr3_0370_M8_GNG_G1  (Golgi)

8814. PAS chr3 0370 M8 GLNG Golgi N linked glycosylation II sec MPOLI complex (PAS_chr3_0370_GLNG_Golgi_N_linked_glycosylation_II_sec_MPOLI_complex)
   1.8 GDP-D-mannose + PAS_chr3_0370_M8_GNG_G1 => 1.8 GDP + PAS_chr3_0370_M8_GNG_G2  (Golgi)

8815. PAS chr3 0370 M8 GLNG Golgi N linked glycosylation III sec MPoLII complex (PAS_chr3_0370_GLNG_Golgi_N_linked_glycosylation_III_sec_MPoLII_complex)
   6 GDP-D-mannose + PAS_chr3_0370_M8_GNG_G2 => 6 GDP + PAS_chr3_0370_M8_GNG_G3  (Golgi)

8816. PAS chr3 0370 M8 GLNG Golgi N linked glycosylation II sec Mnn2pA complex (PAS_chr3_0370_GLNG_Golgi_N_linked_glycosylation_II_sec_Mnn2pA_complex)
   0.2 GDP-D-mannose + PAS_chr3_0370_M8_GNG_G3 => 0.2 GDP + PAS_chr3_0370_M8_GNG_G4  (Golgi)

8817. PAS_chr3_0370_M8_GNG_G4 Mature (PAS_chr3_0370_Mature)
   PAS_chr3_0370_M8_GNG_G4 => PAS_chr3_0370_M8_GNG_G4_mature  (Golgi)

8818. PAS chr3 0370 M8 GLNG Golgi N linked glycosylation II sec Mnn2pB complex (PAS_chr3_0370_GLNG_Golgi_N_linked_glycosylation_II_sec_Mnn2pB_complex)
   0.2 GDP-D-mannose + PAS_chr3_0370_M8_GNG_G3 => 0.2 GDP + PAS_chr3_0370_M8_GNG_G4  (Golgi)

8819. PAS chr3 0370 M8 GLNG Golgi N linked glycosylation II sec Mnn2pC complex (PAS_chr3_0370_GLNG_Golgi_N_linked_glycosylation_II_sec_Mnn2pC_complex)
   0.2 GDP-D-mannose + PAS_chr3_0370_M8_GNG_G3 => 0.2 GDP + PAS_chr3_0370_M8_GNG_G4  (Golgi)

8820. PAS_chr3_0475_degradation_misfolding_c
   PAS_chr3_0475_misfolding => PAS_chr3_0475_subunit  (cytoplasm)

8821. r_PAS_chr3_0475_subunit_degradation
   612 H2O + 612 ATP + PAS_chr3_0475_subunit => 612 H+ + 612 Phosphate + 16 L-Glutamine + 35 L-Glutamate + 612 ADP + 10 L-Methionine + 42 L-Serine + 11 L-Alanine + 32 L-Aspartate + 15 Glycine + 29 L-Asparagine + 17 L-Arginine + 3 L-Tryptophan + 23 L-Phenylalanine + 23 L-Lysine + 18 L-Tyrosine + 23 L-Threonine + L-Cysteine + 65 L-Leucine + 8 L-Histidine + 31 L-Valine + 23 L-Proline + 47 L-Isoleucine  (cytoplasm)

8822. PAS chr3 0475 M8 GLNG Golgi N linked glycosylation I sec Och1p complex (PAS_chr3_0475_GLNG_Golgi_N_linked_glycosylation_I_sec_Och1p_complex)
   GDP-D-mannose + PAS_chr3_0475_M8 => GDP + PAS_chr3_0475_M8_GNG_G1  (Golgi)

8823. PAS chr3 0475 M8 GLNG Golgi N linked glycosylation II sec MPOLI complex (PAS_chr3_0475_GLNG_Golgi_N_linked_glycosylation_II_sec_MPOLI_complex)
   1.8 GDP-D-mannose + PAS_chr3_0475_M8_GNG_G1 => 1.8 GDP + PAS_chr3_0475_M8_GNG_G2  (Golgi)

8824. PAS chr3 0475 M8 GLNG Golgi N linked glycosylation III sec MPoLII complex (PAS_chr3_0475_GLNG_Golgi_N_linked_glycosylation_III_sec_MPoLII_complex)
   6 GDP-D-mannose + PAS_chr3_0475_M8_GNG_G2 => 6 GDP + PAS_chr3_0475_M8_GNG_G3  (Golgi)

8825. PAS chr3 0475 M8 GLNG Golgi N linked glycosylation II sec Mnn2pA complex (PAS_chr3_0475_GLNG_Golgi_N_linked_glycosylation_II_sec_Mnn2pA_complex)
   0.2 GDP-D-mannose + PAS_chr3_0475_M8_GNG_G3 => 0.2 GDP + PAS_chr3_0475_M8_GNG_G4  (Golgi)

8826. PAS_chr3_0475_M8_GNG_G4 Mature (PAS_chr3_0475_Mature)
   PAS_chr3_0475_M8_GNG_G4 => PAS_chr3_0475_M8_GNG_G4_mature  (Golgi)

8827. PAS chr3 0475 M8 GLNG Golgi N linked glycosylation II sec Mnn2pB complex (PAS_chr3_0475_GLNG_Golgi_N_linked_glycosylation_II_sec_Mnn2pB_complex)
   0.2 GDP-D-mannose + PAS_chr3_0475_M8_GNG_G3 => 0.2 GDP + PAS_chr3_0475_M8_GNG_G4  (Golgi)

8828. PAS chr3 0475 M8 GLNG Golgi N linked glycosylation II sec Mnn2pC complex (PAS_chr3_0475_GLNG_Golgi_N_linked_glycosylation_II_sec_Mnn2pC_complex)
   0.2 GDP-D-mannose + PAS_chr3_0475_M8_GNG_G3 => 0.2 GDP + PAS_chr3_0475_M8_GNG_G4  (Golgi)

8829. PAS_chr3_0483_degradation_misfolding_c
   PAS_chr3_0483_misfolding => PAS_chr3_0483_subunit  (cytoplasm)

8830. r_PAS_chr3_0483_subunit_degradation
   582 H2O + 582 ATP + PAS_chr3_0483_subunit => 582 H+ + 582 Phosphate + 19 L-Glutamine + 28 L-Glutamate + 582 ADP + 11 L-Methionine + 25 L-Serine + 13 L-Alanine + 32 L-Aspartate + 33 Glycine + 29 L-Asparagine + 19 L-Arginine + 14 L-Tryptophan + 24 L-Phenylalanine + 20 L-Lysine + 31 L-Tyrosine + 26 L-Threonine + 4 L-Cysteine + 40 L-Leucine + 14 L-Histidine + 22 L-Valine + 18 L-Proline + 27 L-Isoleucine  (cytoplasm)

8831. PAS chr3 0483 M8 GLNG Golgi N linked glycosylation I sec Och1p complex (PAS_chr3_0483_GLNG_Golgi_N_linked_glycosylation_I_sec_Och1p_complex)
   GDP-D-mannose + PAS_chr3_0483_M8 => GDP + PAS_chr3_0483_M8_GNG_G1  (Golgi)

8832. PAS chr3 0483 M8 GLNG Golgi N linked glycosylation II sec MPOLI complex (PAS_chr3_0483_GLNG_Golgi_N_linked_glycosylation_II_sec_MPOLI_complex)
   1.8 GDP-D-mannose + PAS_chr3_0483_M8_GNG_G1 => 1.8 GDP + PAS_chr3_0483_M8_GNG_G2  (Golgi)

8833. PAS chr3 0483 M8 GLNG Golgi N linked glycosylation III sec MPoLII complex (PAS_chr3_0483_GLNG_Golgi_N_linked_glycosylation_III_sec_MPoLII_complex)
   6 GDP-D-mannose + PAS_chr3_0483_M8_GNG_G2 => 6 GDP + PAS_chr3_0483_M8_GNG_G3  (Golgi)

8834. PAS chr3 0483 M8 GLNG Golgi N linked glycosylation II sec Mnn2pA complex (PAS_chr3_0483_GLNG_Golgi_N_linked_glycosylation_II_sec_Mnn2pA_complex)
   0.2 GDP-D-mannose + PAS_chr3_0483_M8_GNG_G3 => 0.2 GDP + PAS_chr3_0483_M8_GNG_G4  (Golgi)

8835. PAS_chr3_0483_M8_GNG_G4 Mature (PAS_chr3_0483_Mature)
   PAS_chr3_0483_M8_GNG_G4 => PAS_chr3_0483_M8_GNG_G4_mature  (Golgi)

8836. PAS chr3 0483 M8 GLNG Golgi N linked glycosylation II sec Mnn2pB complex (PAS_chr3_0483_GLNG_Golgi_N_linked_glycosylation_II_sec_Mnn2pB_complex)
   0.2 GDP-D-mannose + PAS_chr3_0483_M8_GNG_G3 => 0.2 GDP + PAS_chr3_0483_M8_GNG_G4  (Golgi)

8837. PAS chr3 0483 M8 GLNG Golgi N linked glycosylation II sec Mnn2pC complex (PAS_chr3_0483_GLNG_Golgi_N_linked_glycosylation_II_sec_Mnn2pC_complex)
   0.2 GDP-D-mannose + PAS_chr3_0483_M8_GNG_G3 => 0.2 GDP + PAS_chr3_0483_M8_GNG_G4  (Golgi)

8838. PAS_chr3_0515_degradation_misfolding_c
   PAS_chr3_0515_misfolding => PAS_chr3_0515_subunit  (cytoplasm)

8839. r_PAS_chr3_0515_subunit_degradation
   573 H2O + 573 ATP + PAS_chr3_0515_subunit => 573 H+ + 573 Phosphate + 16 L-Glutamine + 30 L-Glutamate + 573 ADP + 16 L-Methionine + 25 L-Serine + 29 L-Alanine + 37 L-Aspartate + 25 Glycine + 20 L-Asparagine + 24 L-Arginine + 13 L-Tryptophan + 22 L-Phenylalanine + 26 L-Lysine + 21 L-Tyrosine + 14 L-Threonine + 34 L-Leucine + 18 L-Histidine + 32 L-Valine + 24 L-Proline + 16 L-Isoleucine  (cytoplasm)

8840. PAS chr3 0515 M8 GLNG Golgi N linked glycosylation I sec Och1p complex (PAS_chr3_0515_GLNG_Golgi_N_linked_glycosylation_I_sec_Och1p_complex)
   GDP-D-mannose + PAS_chr3_0515_M8 => GDP + PAS_chr3_0515_M8_GNG_G1  (Golgi)

8841. PAS chr3 0515 M8 GLNG Golgi N linked glycosylation II sec MPOLI complex (PAS_chr3_0515_GLNG_Golgi_N_linked_glycosylation_II_sec_MPOLI_complex)
   1.8 GDP-D-mannose + PAS_chr3_0515_M8_GNG_G1 => 1.8 GDP + PAS_chr3_0515_M8_GNG_G2  (Golgi)

8842. PAS chr3 0515 M8 GLNG Golgi N linked glycosylation III sec MPoLII complex (PAS_chr3_0515_GLNG_Golgi_N_linked_glycosylation_III_sec_MPoLII_complex)
   6 GDP-D-mannose + PAS_chr3_0515_M8_GNG_G2 => 6 GDP + PAS_chr3_0515_M8_GNG_G3  (Golgi)

8843. PAS chr3 0515 M8 GLNG Golgi N linked glycosylation II sec Mnn2pA complex (PAS_chr3_0515_GLNG_Golgi_N_linked_glycosylation_II_sec_Mnn2pA_complex)
   0.2 GDP-D-mannose + PAS_chr3_0515_M8_GNG_G3 => 0.2 GDP + PAS_chr3_0515_M8_GNG_G4  (Golgi)

8844. PAS_chr3_0515_M8_GNG_G4 Mature (PAS_chr3_0515_Mature)
   PAS_chr3_0515_M8_GNG_G4 => PAS_chr3_0515_M8_GNG_G4_mature  (Golgi)

8845. PAS chr3 0515 M8 GLNG Golgi N linked glycosylation II sec Mnn2pB complex (PAS_chr3_0515_GLNG_Golgi_N_linked_glycosylation_II_sec_Mnn2pB_complex)
   0.2 GDP-D-mannose + PAS_chr3_0515_M8_GNG_G3 => 0.2 GDP + PAS_chr3_0515_M8_GNG_G4  (Golgi)

8846. PAS chr3 0515 M8 GLNG Golgi N linked glycosylation II sec Mnn2pC complex (PAS_chr3_0515_GLNG_Golgi_N_linked_glycosylation_II_sec_Mnn2pC_complex)
   0.2 GDP-D-mannose + PAS_chr3_0515_M8_GNG_G3 => 0.2 GDP + PAS_chr3_0515_M8_GNG_G4  (Golgi)

8847. PAS_chr3_0538 folding into n (PAS_chr3_0538_folding_n)
   PAS_chr3_0538_peptide => PAS_chr3_0538_folding  (nucleus)

8848. PAS_chr3_0538 Misfolding (PAS_chr3_0538_misfold_n)
   PAS_chr3_0538_folding => PAS_chr3_0538_misfolding  (nucleus)

8849. PAS_chr3_0538 Misfolding (PAS_chr3_0538_degradation_misfolding_n)
   PAS_chr3_0538_misfolding => PAS_chr3_0538_subunit  (nucleus)

8850. PAS chr3 0685 ERAD misfold sec Kar2p complex (PAS_chr3_0685_misfold_ERAD_sec_Kar2p_complex)
   5 ATP + 5 H2O + PAS_chr3_0685 => 5 ADP + 5 Phosphate + 5 H+ + PAS_chr3_0685_misf  (endoplasmic reticulum)

8851. PAS_chr3_0685_ERAD2B
   PAS_chr3_0685_misf => PAS_chr3_0685_misf_G1  (endoplasmic reticulum)

8852. PAS_chr3_0685_ER no real function3 (PAS_chr3_0685_ERAD3B)
   PAS_chr3_0685_misf_G1 => PAS_chr3_0685_misf_G2  (endoplasmic reticulum)

8853. PAS_chr3_0685_ER no real function4 (PAS_chr3_0685_ERAD4B)
   PAS_chr3_0685_misf_G2 => PAS_chr3_0685_misf_G3  (endoplasmic reticulum)

8854. PAS chr3 0685 GPImisfoldII (PAS_chr3_0685_ERAD5B)
   PAS_chr3_0685_misf_G3 => PAS_chr3_0685_misf_G4  (endoplasmic reticulum)

8855. PAS chr3 0685 sec Ubc6p Ubc7p Hrd1p Hrd3p Der1p complex (PAS_chr3_0685_ERADM_sec_Ubc6p_Ubc7p_Hrd1p_Hrd3p_Der1p_complex)
   PAS_chr3_0685_misf_G4 => PAS_chr3_0685_misf_G5  (endoplasmic reticulum)

8856. PAS_chr3_0685_ERADM2_sec_Ubc6p_Ubc7p_Doa10p_complex
   PAS_chr3_0685_misf_G4 => PAS_chr3_0685_misf_G5  (endoplasmic reticulum)

8857. PAS_chr3_0685_cycle_accumulation
   PAS_chr3_0685_misf => PAS_chr3_0685_misf2  (endoplasmic reticulum)

8858. PAS chr3 0685 cycle accumulation sec acc kar2p complex (PAS_chr3_0685_cycle_accumulation_sec_acc_Kar2p_complex)
   50 ATP + 50 H2O + PAS_chr3_0685_misf2 => 50 ADP + 50 Phosphate + 50 H+ + PAS_chr3_0685_misfolding_acc  (endoplasmic reticulum)

8859. PAS chr3 0685 ERAD sec Dsk2p Rad23p Uba1p complex (PAS_chr3_0685_ERAD7C_sec_Dsk2p_Rad23p_Uba1p_complex)
   PAS_chr3_0685_misf_G6 => PAS_chr3_0685_misfolding  (cytoplasm)

8860. PAS_chr3_0685_degradation_misfolding_c
   PAS_chr3_0685_misfolding => PAS_chr3_0685_subunit  (cytoplasm)

8861. r_PAS_chr3_0685_subunit_degradation
   247 H2O + 247 ATP + PAS_chr3_0685_subunit => 247 H+ + 247 Phosphate + 15 L-Glutamine + 11 L-Glutamate + 247 ADP + 4 L-Methionine + 13 L-Serine + 11 L-Alanine + 12 L-Aspartate + 12 Glycine + 13 L-Asparagine + 9 L-Arginine + L-Tryptophan + 16 L-Phenylalanine + 12 L-Lysine + 10 L-Tyrosine + 9 L-Threonine + 3 L-Cysteine + 10 L-Leucine + L-Histidine + 16 L-Valine + 4 L-Proline + 9 L-Isoleucine  (cytoplasm)

8862. PAS_chr3_0685_COPII_TransM_ERGL1B_sec_Sec12p_Sar1p_Sec23p_Sec24p_Bet1p_Bos1p_complex Pre budding complex forming for soluble proteins (PAS_chr3_0685_COPII_TransM_ERGL1B_sec_Sec12p_Sar1p_Sec23p_Sec24p_Bet1p_Bos1p_complex)
   H2O + GTP + PAS_chr3_0685 => Phosphate + H+ + GDP + PAS_chr3_0685_COP_coated  (endoplasmic reticulum)

8863. PAS_chr3_0685_COPII_TransM_ERGL1B_sec_Sec12p_Sar1p_Shl23p_Lst1p_Bet1p_Bos1p_complex Pre budding complex forming for soluble proteins (PAS_chr3_0685_COPII_TransM_ERGL1B_sec_Sec12p_Sar1p_Shl23p_Lst1p_Bet1p_Bos1p_complex)
   H2O + GTP + PAS_chr3_0685 => Phosphate + H+ + GDP + PAS_chr3_0685_COP_coated  (endoplasmic reticulum)

8864. PAS_chr3_0685 Mature (PAS_chr3_0685_Mature)
   PAS_chr3_0685 => PAS_chr3_0685_mature  (Golgi)

8865. PAS_chr3_0787_degradation_misfolding_c
   PAS_chr3_0787_misfolding => PAS_chr3_0787_subunit  (cytoplasm)

8866. r_PAS_chr3_0787_subunit_degradation
   725 H2O + 725 ATP + PAS_chr3_0787_subunit => 725 H+ + 725 Phosphate + 18 L-Glutamine + 38 L-Glutamate + 725 ADP + 9 L-Methionine + 33 L-Serine + 23 L-Alanine + 35 L-Aspartate + 35 Glycine + 35 L-Asparagine + 33 L-Arginine + 9 L-Tryptophan + 36 L-Phenylalanine + 31 L-Lysine + 36 L-Tyrosine + 24 L-Threonine + 7 L-Cysteine + 48 L-Leucine + 16 L-Histidine + 26 L-Valine + 30 L-Proline + 37 L-Isoleucine  (cytoplasm)

8867. PAS chr3 0787 OG M1 M8 GLNG Golgi N linked glycosylation I sec Och1p complex (PAS_chr3_0787_GLNG_Golgi_N_linked_glycosylation_I_sec_Och1p_complex)
   3 GDP-D-mannose + PAS_chr3_0787_OG_M1_M8 => 3 GDP + PAS_chr3_0787_OG_M1_M8_GNG_G1  (Golgi)

8868. PAS chr3 0787 OG M1 M8 GLNG Golgi N linked glycosylation II sec MPOLI complex (PAS_chr3_0787_GLNG_Golgi_N_linked_glycosylation_II_sec_MPOLI_complex)
   5.4 GDP-D-mannose + PAS_chr3_0787_OG_M1_M8_GNG_G1 => 5.4 GDP + PAS_chr3_0787_OG_M1_M8_GNG_G2  (Golgi)

8869. PAS chr3 0787 OG M1 M8 GLNG Golgi N linked glycosylation III sec MPoLII complex (PAS_chr3_0787_GLNG_Golgi_N_linked_glycosylation_III_sec_MPoLII_complex)
   18 GDP-D-mannose + PAS_chr3_0787_OG_M1_M8_GNG_G2 => 18 GDP + PAS_chr3_0787_OG_M1_M8_GNG_G3  (Golgi)

8870. PAS chr3 0787 OG M1 M8 GLNG Golgi N linked glycosylation II sec Mnn2pA complex (PAS_chr3_0787_GLNG_Golgi_N_linked_glycosylation_II_sec_Mnn2pA_complex)
   0.6 GDP-D-mannose + PAS_chr3_0787_OG_M1_M8_GNG_G3 => 0.6 GDP + PAS_chr3_0787_OG_M1_M8_GNG_G4  (Golgi)

8871. PAS chr3 0787 OG M1 M8 GNG G4 GLOG Golgi O linked manosylation I sec KTR complex (PAS_chr3_0787_GLOG_Golgi_O_linked_manosylation_I_sec_KTR_complex)
   2 GDP-D-mannose + PAS_chr3_0787_OG_M1_M8_GNG_G4 => 2 GDP + PAS_chr3_0787_OG_M1_M8_GNG_G4_GOG_G1  (Golgi)

8872. PAS_chr3_0787_OG_M1_M8_GNG_G4_GOG_G1 Mature (PAS_chr3_0787_Mature)
   PAS_chr3_0787_OG_M1_M8_GNG_G4_GOG_G1 => PAS_chr3_0787_OG_M1_M8_GNG_G4_GOG_G1_mature  (Golgi)

8873. PAS chr3 0787 OG M1 M8 GLNG Golgi N linked glycosylation II sec Mnn2pB complex (PAS_chr3_0787_GLNG_Golgi_N_linked_glycosylation_II_sec_Mnn2pB_complex)
   0.6 GDP-D-mannose + PAS_chr3_0787_OG_M1_M8_GNG_G3 => 0.6 GDP + PAS_chr3_0787_OG_M1_M8_GNG_G4  (Golgi)

8874. PAS chr3 0787 OG M1 M8 GLNG Golgi N linked glycosylation II sec Mnn2pC complex (PAS_chr3_0787_GLNG_Golgi_N_linked_glycosylation_II_sec_Mnn2pC_complex)
   0.6 GDP-D-mannose + PAS_chr3_0787_OG_M1_M8_GNG_G3 => 0.6 GDP + PAS_chr3_0787_OG_M1_M8_GNG_G4  (Golgi)

8875. PAS chr3 1014 ERAD misfold sec Kar2p complex (PAS_chr3_1014_misfold_ERAD_sec_Kar2p_complex)
   7 ATP + 7 H2O + PAS_chr3_1014 => 7 ADP + 7 Phosphate + 7 H+ + PAS_chr3_1014_misf  (endoplasmic reticulum)

8876. PAS_chr3_1014_ERAD2B
   PAS_chr3_1014_misf => PAS_chr3_1014_misf_G1  (endoplasmic reticulum)

8877. PAS_chr3_1014_ER no real function3 (PAS_chr3_1014_ERAD3B)
   PAS_chr3_1014_misf_G1 => PAS_chr3_1014_misf_G2  (endoplasmic reticulum)

8878. PAS_chr3_1014_ER no real function4 (PAS_chr3_1014_ERAD4B)
   PAS_chr3_1014_misf_G2 => PAS_chr3_1014_misf_G3  (endoplasmic reticulum)

8879. PAS chr3 1014 GPImisfoldII (PAS_chr3_1014_ERAD5B)
   PAS_chr3_1014_misf_G3 => PAS_chr3_1014_misf_G4  (endoplasmic reticulum)

8880. PAS chr3 1014 sec Ubc6p Ubc7p Hrd1p Hrd3p Der1p complex (PAS_chr3_1014_ERADM_sec_Ubc6p_Ubc7p_Hrd1p_Hrd3p_Der1p_complex)
   PAS_chr3_1014_misf_G4 => PAS_chr3_1014_misf_G5  (endoplasmic reticulum)

8881. PAS_chr3_1014_ERADM2_sec_Ubc6p_Ubc7p_Doa10p_complex
   PAS_chr3_1014_misf_G4 => PAS_chr3_1014_misf_G5  (endoplasmic reticulum)

8882. PAS_chr3_1014_cycle_accumulation
   PAS_chr3_1014_misf => PAS_chr3_1014_misf2  (endoplasmic reticulum)

8883. PAS chr3 1014 cycle accumulation sec acc kar2p complex (PAS_chr3_1014_cycle_accumulation_sec_acc_Kar2p_complex)
   70 ATP + 70 H2O + PAS_chr3_1014_misf2 => 70 ADP + 70 Phosphate + 70 H+ + PAS_chr3_1014_misfolding_acc  (endoplasmic reticulum)

8884. PAS chr3 1014 ERAD sec Dsk2p Rad23p Uba1p complex (PAS_chr3_1014_ERAD7C_sec_Dsk2p_Rad23p_Uba1p_complex)
   PAS_chr3_1014_misf_G6 => PAS_chr3_1014_misfolding  (cytoplasm)

8885. PAS_chr3_1014_degradation_misfolding_c
   PAS_chr3_1014_misfolding => PAS_chr3_1014_subunit  (cytoplasm)

8886. r_PAS_chr3_1014_subunit_degradation
   367 H2O + 367 ATP + PAS_chr3_1014_subunit => 367 H+ + 367 Phosphate + 11 L-Glutamine + 14 L-Glutamate + 367 ADP + 4 L-Methionine + 23 L-Serine + 19 L-Alanine + 9 L-Aspartate + 19 Glycine + 10 L-Asparagine + 10 L-Arginine + 4 L-Tryptophan + 19 L-Phenylalanine + 30 L-Lysine + 7 L-Tyrosine + 16 L-Threonine + 2 L-Cysteine + 30 L-Leucine + L-Histidine + 21 L-Valine + 15 L-Proline + 20 L-Isoleucine  (cytoplasm)

8887. PAS_chr3_1014_COPII_TransM_ERGL1B_sec_Sec12p_Sar1p_Sec23p_Sec24p_Bet1p_Bos1p_complex Pre budding complex forming for soluble proteins (PAS_chr3_1014_COPII_TransM_ERGL1B_sec_Sec12p_Sar1p_Sec23p_Sec24p_Bet1p_Bos1p_complex)
   H2O + GTP + PAS_chr3_1014 => Phosphate + H+ + GDP + PAS_chr3_1014_COP_coated  (endoplasmic reticulum)

8888. PAS_chr3_1014_COPII_TransM_ERGL1B_sec_Sec12p_Sar1p_Shl23p_Lst1p_Bet1p_Bos1p_complex Pre budding complex forming for soluble proteins (PAS_chr3_1014_COPII_TransM_ERGL1B_sec_Sec12p_Sar1p_Shl23p_Lst1p_Bet1p_Bos1p_complex)
   H2O + GTP + PAS_chr3_1014 => Phosphate + H+ + GDP + PAS_chr3_1014_COP_coated  (endoplasmic reticulum)

8889. PAS_chr3_1014 Mature (PAS_chr3_1014_Mature)
   PAS_chr3_1014 => PAS_chr3_1014_mature  (Golgi)

8890. PAS_chr3_1018_degradation_misfolding_c
   PAS_chr3_1018_misfolding => PAS_chr3_1018_subunit  (cytoplasm)

8891. r_PAS_chr3_1018_subunit_degradation
   864 H2O + 864 ATP + PAS_chr3_1018_subunit => 864 H+ + 864 Phosphate + 30 L-Glutamine + 36 L-Glutamate + 864 ADP + 19 L-Methionine + 44 L-Serine + 63 L-Alanine + 37 L-Aspartate + 31 Glycine + 39 L-Asparagine + 26 L-Arginine + 3 L-Tryptophan + 27 L-Phenylalanine + 32 L-Lysine + 47 L-Tyrosine + 32 L-Threonine + 6 L-Cysteine + 87 L-Leucine + 16 L-Histidine + 29 L-Valine + 30 L-Proline + 32 L-Isoleucine  (cytoplasm)

8892. PAS chr3 1018 OG M1 M8 GLNG Golgi N linked glycosylation I sec Och1p complex (PAS_chr3_1018_GLNG_Golgi_N_linked_glycosylation_I_sec_Och1p_complex)
   3 GDP-D-mannose + PAS_chr3_1018_OG_M1_M8 => 3 GDP + PAS_chr3_1018_OG_M1_M8_GNG_G1  (Golgi)

8893. PAS chr3 1018 OG M1 M8 GLNG Golgi N linked glycosylation II sec MPOLI complex (PAS_chr3_1018_GLNG_Golgi_N_linked_glycosylation_II_sec_MPOLI_complex)
   5.4 GDP-D-mannose + PAS_chr3_1018_OG_M1_M8_GNG_G1 => 5.4 GDP + PAS_chr3_1018_OG_M1_M8_GNG_G2  (Golgi)

8894. PAS chr3 1018 OG M1 M8 GLNG Golgi N linked glycosylation III sec MPoLII complex (PAS_chr3_1018_GLNG_Golgi_N_linked_glycosylation_III_sec_MPoLII_complex)
   18 GDP-D-mannose + PAS_chr3_1018_OG_M1_M8_GNG_G2 => 18 GDP + PAS_chr3_1018_OG_M1_M8_GNG_G3  (Golgi)

8895. PAS chr3 1018 OG M1 M8 GLNG Golgi N linked glycosylation II sec Mnn2pA complex (PAS_chr3_1018_GLNG_Golgi_N_linked_glycosylation_II_sec_Mnn2pA_complex)
   0.6 GDP-D-mannose + PAS_chr3_1018_OG_M1_M8_GNG_G3 => 0.6 GDP + PAS_chr3_1018_OG_M1_M8_GNG_G4  (Golgi)

8896. PAS chr3 1018 OG M1 M8 GNG G4 GLOG Golgi O linked manosylation I sec KTR complex (PAS_chr3_1018_GLOG_Golgi_O_linked_manosylation_I_sec_KTR_complex)
   2 GDP-D-mannose + PAS_chr3_1018_OG_M1_M8_GNG_G4 => 2 GDP + PAS_chr3_1018_OG_M1_M8_GNG_G4_GOG_G1  (Golgi)

8897. PAS_chr3_1018_OG_M1_M8_GNG_G4_GOG_G1 Mature (PAS_chr3_1018_Mature)
   PAS_chr3_1018_OG_M1_M8_GNG_G4_GOG_G1 => PAS_chr3_1018_OG_M1_M8_GNG_G4_GOG_G1_mature  (Golgi)

8898. PAS chr3 1018 OG M1 M8 GLNG Golgi N linked glycosylation II sec Mnn2pB complex (PAS_chr3_1018_GLNG_Golgi_N_linked_glycosylation_II_sec_Mnn2pB_complex)
   0.6 GDP-D-mannose + PAS_chr3_1018_OG_M1_M8_GNG_G3 => 0.6 GDP + PAS_chr3_1018_OG_M1_M8_GNG_G4  (Golgi)

8899. PAS chr3 1018 OG M1 M8 GLNG Golgi N linked glycosylation II sec Mnn2pC complex (PAS_chr3_1018_GLNG_Golgi_N_linked_glycosylation_II_sec_Mnn2pC_complex)
   0.6 GDP-D-mannose + PAS_chr3_1018_OG_M1_M8_GNG_G3 => 0.6 GDP + PAS_chr3_1018_OG_M1_M8_GNG_G4  (Golgi)

8900. PAS_chr3_1167 folding into v (PAS_chr3_1167_folding_v)
   PAS_chr3_1167_peptide => PAS_chr3_1167_folding  (vacuole)

8901. PAS_chr3_1167 Misfolding (PAS_chr3_1167_misfold_v)
   PAS_chr3_1167_folding => PAS_chr3_1167_misfolding  (vacuole)

8902. PAS_chr3_1167 Misfolding (PAS_chr3_1167_degradation_misfolding_v)
   PAS_chr3_1167_misfolding => PAS_chr3_1167_subunit  (vacuole)

8903. PAS_chr3_1229 folding into v (PAS_chr3_1229_folding_v)
   PAS_chr3_1229_peptide => PAS_chr3_1229_folding  (vacuole)

8904. PAS_chr3_1229 Misfolding (PAS_chr3_1229_misfold_v)
   PAS_chr3_1229_folding => PAS_chr3_1229_misfolding  (vacuole)

8905. PAS_chr3_1229 Misfolding (PAS_chr3_1229_degradation_misfolding_v)
   PAS_chr3_1229_misfolding => PAS_chr3_1229_subunit  (vacuole)

8906. PAS_chr3_1259_degradation_misfolding_c
   PAS_chr3_1259_misfolding => PAS_chr3_1259_subunit  (cytoplasm)

8907. r_PAS_chr3_1259_subunit_degradation
   321 H2O + 321 ATP + PAS_chr3_1259_subunit => 321 H+ + 321 Phosphate + 9 L-Glutamine + 21 L-Glutamate + 321 ADP + 3 L-Methionine + 17 L-Serine + 17 L-Alanine + 9 L-Aspartate + 11 Glycine + 14 L-Asparagine + 22 L-Arginine + 3 L-Tryptophan + 14 L-Phenylalanine + 13 L-Lysine + 7 L-Tyrosine + 13 L-Threonine + 6 L-Cysteine + 25 L-Leucine + 3 L-Histidine + 23 L-Valine + 5 L-Proline + 13 L-Isoleucine  (cytoplasm)

8908. PAS chr3 1259 M8 GLNG Golgi N linked glycosylation I sec Och1p complex (PAS_chr3_1259_GLNG_Golgi_N_linked_glycosylation_I_sec_Och1p_complex)
   GDP-D-mannose + PAS_chr3_1259_M8 => GDP + PAS_chr3_1259_M8_GNG_G1  (Golgi)

8909. PAS chr3 1259 M8 GLNG Golgi N linked glycosylation II sec MPOLI complex (PAS_chr3_1259_GLNG_Golgi_N_linked_glycosylation_II_sec_MPOLI_complex)
   1.8 GDP-D-mannose + PAS_chr3_1259_M8_GNG_G1 => 1.8 GDP + PAS_chr3_1259_M8_GNG_G2  (Golgi)

8910. PAS chr3 1259 M8 GLNG Golgi N linked glycosylation III sec MPoLII complex (PAS_chr3_1259_GLNG_Golgi_N_linked_glycosylation_III_sec_MPoLII_complex)
   6 GDP-D-mannose + PAS_chr3_1259_M8_GNG_G2 => 6 GDP + PAS_chr3_1259_M8_GNG_G3  (Golgi)

8911. PAS chr3 1259 M8 GLNG Golgi N linked glycosylation II sec Mnn2pA complex (PAS_chr3_1259_GLNG_Golgi_N_linked_glycosylation_II_sec_Mnn2pA_complex)
   0.2 GDP-D-mannose + PAS_chr3_1259_M8_GNG_G3 => 0.2 GDP + PAS_chr3_1259_M8_GNG_G4  (Golgi)

8912. PAS_chr3_1259_M8_GNG_G4 Mature (PAS_chr3_1259_Mature)
   PAS_chr3_1259_M8_GNG_G4 => PAS_chr3_1259_M8_GNG_G4_mature  (Golgi)

8913. PAS chr3 1259 M8 GLNG Golgi N linked glycosylation II sec Mnn2pB complex (PAS_chr3_1259_GLNG_Golgi_N_linked_glycosylation_II_sec_Mnn2pB_complex)
   0.2 GDP-D-mannose + PAS_chr3_1259_M8_GNG_G3 => 0.2 GDP + PAS_chr3_1259_M8_GNG_G4  (Golgi)

8914. PAS chr3 1259 M8 GLNG Golgi N linked glycosylation II sec Mnn2pC complex (PAS_chr3_1259_GLNG_Golgi_N_linked_glycosylation_II_sec_Mnn2pC_complex)
   0.2 GDP-D-mannose + PAS_chr3_1259_M8_GNG_G3 => 0.2 GDP + PAS_chr3_1259_M8_GNG_G4  (Golgi)

8915. PAS chr4 0103 ERAD misfold sec Kar2p complex (PAS_chr4_0103_misfold_ERAD_sec_Kar2p_complex)
   9 ATP + 9 H2O + PAS_chr4_0103 => 9 ADP + 9 Phosphate + 9 H+ + PAS_chr4_0103_misf  (endoplasmic reticulum)

8916. PAS_chr4_0103_ERAD2B
   PAS_chr4_0103_misf => PAS_chr4_0103_misf_G1  (endoplasmic reticulum)

8917. PAS_chr4_0103_ER no real function3 (PAS_chr4_0103_ERAD3B)
   PAS_chr4_0103_misf_G1 => PAS_chr4_0103_misf_G2  (endoplasmic reticulum)

8918. PAS_chr4_0103_ER no real function4 (PAS_chr4_0103_ERAD4B)
   PAS_chr4_0103_misf_G2 => PAS_chr4_0103_misf_G3  (endoplasmic reticulum)

8919. PAS chr4 0103 GPImisfoldII (PAS_chr4_0103_ERAD5B)
   PAS_chr4_0103_misf_G3 => PAS_chr4_0103_misf_G4  (endoplasmic reticulum)

8920. PAS chr4 0103 sec Ubc6p Ubc7p Hrd1p Hrd3p Der1p complex (PAS_chr4_0103_ERADM_sec_Ubc6p_Ubc7p_Hrd1p_Hrd3p_Der1p_complex)
   PAS_chr4_0103_misf_G4 => PAS_chr4_0103_misf_G5  (endoplasmic reticulum)

8921. PAS_chr4_0103_ERADM2_sec_Ubc6p_Ubc7p_Doa10p_complex
   PAS_chr4_0103_misf_G4 => PAS_chr4_0103_misf_G5  (endoplasmic reticulum)

8922. PAS_chr4_0103_cycle_accumulation
   PAS_chr4_0103_misf => PAS_chr4_0103_misf2  (endoplasmic reticulum)

8923. PAS chr4 0103 cycle accumulation sec acc kar2p complex (PAS_chr4_0103_cycle_accumulation_sec_acc_Kar2p_complex)
   90 ATP + 90 H2O + PAS_chr4_0103_misf2 => 90 ADP + 90 Phosphate + 90 H+ + PAS_chr4_0103_misfolding_acc  (endoplasmic reticulum)

8924. PAS chr4 0103 ERAD sec Dsk2p Rad23p Uba1p complex (PAS_chr4_0103_ERAD7C_sec_Dsk2p_Rad23p_Uba1p_complex)
   PAS_chr4_0103_misf_G6 => PAS_chr4_0103_misfolding  (cytoplasm)

8925. PAS_chr4_0103_degradation_misfolding_c
   PAS_chr4_0103_misfolding => PAS_chr4_0103_subunit  (cytoplasm)

8926. r_PAS_chr4_0103_subunit_degradation
   455 H2O + 455 ATP + PAS_chr4_0103_subunit => 455 H+ + 455 Phosphate + 11 L-Glutamine + 27 L-Glutamate + 455 ADP + 12 L-Methionine + 22 L-Serine + 27 L-Alanine + 16 L-Aspartate + 19 Glycine + 14 L-Asparagine + 16 L-Arginine + 5 L-Tryptophan + 15 L-Phenylalanine + 24 L-Lysine + 19 L-Tyrosine + 18 L-Threonine + L-Cysteine + 40 L-Leucine + 9 L-Histidine + 25 L-Valine + 19 L-Proline + 12 L-Isoleucine  (cytoplasm)

8927. PAS_chr4_0103_COPII_TransM_ERGL1B_sec_Sec12p_Sar1p_Sec23p_Sec24p_Bet1p_Bos1p_complex Pre budding complex forming for soluble proteins (PAS_chr4_0103_COPII_TransM_ERGL1B_sec_Sec12p_Sar1p_Sec23p_Sec24p_Bet1p_Bos1p_complex)
   H2O + GTP + PAS_chr4_0103 => Phosphate + H+ + GDP + PAS_chr4_0103_COP_coated  (endoplasmic reticulum)

8928. PAS_chr4_0103_COPII_TransM_ERGL1B_sec_Sec12p_Sar1p_Shl23p_Lst1p_Bet1p_Bos1p_complex Pre budding complex forming for soluble proteins (PAS_chr4_0103_COPII_TransM_ERGL1B_sec_Sec12p_Sar1p_Shl23p_Lst1p_Bet1p_Bos1p_complex)
   H2O + GTP + PAS_chr4_0103 => Phosphate + H+ + GDP + PAS_chr4_0103_COP_coated  (endoplasmic reticulum)

8929. PAS_chr4_0103 Mature (PAS_chr4_0103_Mature)
   PAS_chr4_0103 => PAS_chr4_0103_mature  (Golgi)

8930. PAS_chr4_0156_degradation_misfolding_c
   PAS_chr4_0156_misfolding => PAS_chr4_0156_subunit  (cytoplasm)

8931. r_PAS_chr4_0156_subunit_degradation
   659 H2O + 659 ATP + PAS_chr4_0156_subunit => 659 H+ + 659 Phosphate + 24 L-Glutamine + 24 L-Glutamate + 659 ADP + 13 L-Methionine + 52 L-Serine + 27 L-Alanine + 28 L-Aspartate + 18 Glycine + 33 L-Asparagine + 27 L-Arginine + 8 L-Tryptophan + 23 L-Phenylalanine + 17 L-Lysine + 13 L-Tyrosine + 28 L-Threonine + 9 L-Cysteine + 62 L-Leucine + 11 L-Histidine + 35 L-Valine + 19 L-Proline + 37 L-Isoleucine  (cytoplasm)

8932. PAS chr4 0156 OG M1 GLOG Golgi O linked manosylation I sec KTR complex (PAS_chr4_0156_GLOG_Golgi_O_linked_manosylation_I_sec_KTR_complex)
   4 GDP-D-mannose + PAS_chr4_0156_OG_M1 => 4 GDP + PAS_chr4_0156_OG_M1_GOG_G1  (Golgi)

8933. PAS_chr4_0156_OG_M1_GOG_G1 Mature (PAS_chr4_0156_Mature)
   PAS_chr4_0156_OG_M1_GOG_G1 => PAS_chr4_0156_OG_M1_GOG_G1_mature  (Golgi)

8934. PAS_chr4_0261_degradation_misfolding_c
   PAS_chr4_0261_misfolding => PAS_chr4_0261_subunit  (cytoplasm)

8935. r_PAS_chr4_0261_subunit_degradation
   474 H2O + 474 ATP + PAS_chr4_0261_subunit => 474 H+ + 474 Phosphate + 12 L-Glutamine + 22 L-Glutamate + 474 ADP + 9 L-Methionine + 34 L-Serine + 17 L-Alanine + 31 L-Aspartate + 15 Glycine + 27 L-Asparagine + 20 L-Arginine + 3 L-Tryptophan + 21 L-Phenylalanine + 18 L-Lysine + 18 L-Tyrosine + 23 L-Threonine + 2 L-Cysteine + 37 L-Leucine + 9 L-Histidine + 19 L-Valine + 11 L-Proline + 18 L-Isoleucine  (cytoplasm)

8936. PAS chr4 0261 GPI G6 M8 GLNG Golgi N linked glycosylation I sec Och1p complex (PAS_chr4_0261_GLNG_Golgi_N_linked_glycosylation_I_sec_Och1p_complex)
   GDP-D-mannose + PAS_chr4_0261_GPI_G6_M8 => GDP + PAS_chr4_0261_GPI_G6_M8_GNG_G1  (Golgi)

8937. PAS chr4 0261 GPI G6 M8 GLNG Golgi N linked glycosylation II sec MPOLI complex (PAS_chr4_0261_GLNG_Golgi_N_linked_glycosylation_II_sec_MPOLI_complex)
   1.8 GDP-D-mannose + PAS_chr4_0261_GPI_G6_M8_GNG_G1 => 1.8 GDP + PAS_chr4_0261_GPI_G6_M8_GNG_G2  (Golgi)

8938. PAS chr4 0261 GPI G6 M8 GLNG Golgi N linked glycosylation III sec MPoLII complex (PAS_chr4_0261_GLNG_Golgi_N_linked_glycosylation_III_sec_MPoLII_complex)
   6 GDP-D-mannose + PAS_chr4_0261_GPI_G6_M8_GNG_G2 => 6 GDP + PAS_chr4_0261_GPI_G6_M8_GNG_G3  (Golgi)

8939. PAS chr4 0261 GPI G6 M8 GLNG Golgi N linked glycosylation II sec Mnn2pA complex (PAS_chr4_0261_GLNG_Golgi_N_linked_glycosylation_II_sec_Mnn2pA_complex)
   0.2 GDP-D-mannose + PAS_chr4_0261_GPI_G6_M8_GNG_G3 => 0.2 GDP + PAS_chr4_0261_GPI_G6_M8_GNG_G4  (Golgi)

8940. PAS_chr4_0261_GPI_G6_M8_GNG_G4 Mature (PAS_chr4_0261_Mature)
   PAS_chr4_0261_GPI_G6_M8_GNG_G4 => PAS_chr4_0261_GPI_G6_M8_GNG_G4_mature  (Golgi)

8941. PAS chr4 0261 GPI G6 M8 GLNG Golgi N linked glycosylation II sec Mnn2pB complex (PAS_chr4_0261_GLNG_Golgi_N_linked_glycosylation_II_sec_Mnn2pB_complex)
   0.2 GDP-D-mannose + PAS_chr4_0261_GPI_G6_M8_GNG_G3 => 0.2 GDP + PAS_chr4_0261_GPI_G6_M8_GNG_G4  (Golgi)

8942. PAS chr4 0261 GPI G6 M8 GLNG Golgi N linked glycosylation II sec Mnn2pC complex (PAS_chr4_0261_GLNG_Golgi_N_linked_glycosylation_II_sec_Mnn2pC_complex)
   0.2 GDP-D-mannose + PAS_chr4_0261_GPI_G6_M8_GNG_G3 => 0.2 GDP + PAS_chr4_0261_GPI_G6_M8_GNG_G4  (Golgi)

8943. PAS_chr4_0261_GPI_G6_M8_GNG_G4_mature_GLER3_final demand (PAS_chr4_0261_GLER3_Final_demand)
   PAS_chr4_0261_mature => PAS_chr4_0261_folding  (endoplasmic reticulum)

8944. PAS_chr4_0395_degradation_misfolding_c
   PAS_chr4_0395_misfolding => PAS_chr4_0395_subunit  (cytoplasm)

8945. r_PAS_chr4_0395_subunit_degradation
   835 H2O + 835 ATP + PAS_chr4_0395_subunit => 835 H+ + 835 Phosphate + 21 L-Glutamine + 51 L-Glutamate + 835 ADP + 4 L-Methionine + 59 L-Serine + 44 L-Alanine + 46 L-Aspartate + 29 Glycine + 23 L-Asparagine + 13 L-Arginine + 6 L-Tryptophan + 23 L-Phenylalanine + 58 L-Lysine + 18 L-Tyrosine + 36 L-Threonine + 3 L-Cysteine + 69 L-Leucine + 11 L-Histidine + 58 L-Valine + 30 L-Proline + 42 L-Isoleucine  (cytoplasm)

8946. PAS chr4 0395 OG M1 M8 GLNG Golgi N linked glycosylation I sec Och1p complex (PAS_chr4_0395_GLNG_Golgi_N_linked_glycosylation_I_sec_Och1p_complex)
   GDP-D-mannose + PAS_chr4_0395_OG_M1_M8 => GDP + PAS_chr4_0395_OG_M1_M8_GNG_G1  (Golgi)

8947. PAS chr4 0395 OG M1 M8 GLNG Golgi N linked glycosylation II sec MPOLI complex (PAS_chr4_0395_GLNG_Golgi_N_linked_glycosylation_II_sec_MPOLI_complex)
   1.8 GDP-D-mannose + PAS_chr4_0395_OG_M1_M8_GNG_G1 => 1.8 GDP + PAS_chr4_0395_OG_M1_M8_GNG_G2  (Golgi)

8948. PAS chr4 0395 OG M1 M8 GLNG Golgi N linked glycosylation III sec MPoLII complex (PAS_chr4_0395_GLNG_Golgi_N_linked_glycosylation_III_sec_MPoLII_complex)
   6 GDP-D-mannose + PAS_chr4_0395_OG_M1_M8_GNG_G2 => 6 GDP + PAS_chr4_0395_OG_M1_M8_GNG_G3  (Golgi)

8949. PAS chr4 0395 OG M1 M8 GLNG Golgi N linked glycosylation II sec Mnn2pA complex (PAS_chr4_0395_GLNG_Golgi_N_linked_glycosylation_II_sec_Mnn2pA_complex)
   0.2 GDP-D-mannose + PAS_chr4_0395_OG_M1_M8_GNG_G3 => 0.2 GDP + PAS_chr4_0395_OG_M1_M8_GNG_G4  (Golgi)

8950. PAS chr4 0395 OG M1 M8 GNG G4 GLOG Golgi O linked manosylation I sec KTR complex (PAS_chr4_0395_GLOG_Golgi_O_linked_manosylation_I_sec_KTR_complex)
   2 GDP-D-mannose + PAS_chr4_0395_OG_M1_M8_GNG_G4 => 2 GDP + PAS_chr4_0395_OG_M1_M8_GNG_G4_GOG_G1  (Golgi)

8951. PAS_chr4_0395_OG_M1_M8_GNG_G4_GOG_G1 Mature (PAS_chr4_0395_Mature)
   PAS_chr4_0395_OG_M1_M8_GNG_G4_GOG_G1 => PAS_chr4_0395_OG_M1_M8_GNG_G4_GOG_G1_mature  (Golgi)

8952. PAS chr4 0395 OG M1 M8 GLNG Golgi N linked glycosylation II sec Mnn2pB complex (PAS_chr4_0395_GLNG_Golgi_N_linked_glycosylation_II_sec_Mnn2pB_complex)
   0.2 GDP-D-mannose + PAS_chr4_0395_OG_M1_M8_GNG_G3 => 0.2 GDP + PAS_chr4_0395_OG_M1_M8_GNG_G4  (Golgi)

8953. PAS chr4 0395 OG M1 M8 GLNG Golgi N linked glycosylation II sec Mnn2pC complex (PAS_chr4_0395_GLNG_Golgi_N_linked_glycosylation_II_sec_Mnn2pC_complex)
   0.2 GDP-D-mannose + PAS_chr4_0395_OG_M1_M8_GNG_G3 => 0.2 GDP + PAS_chr4_0395_OG_M1_M8_GNG_G4  (Golgi)

8954. PAS chr4 0403 ERAD misfold sec Kar2p complex (PAS_chr4_0403_misfold_ERAD_sec_Kar2p_complex)
   5 ATP + 5 H2O + PAS_chr4_0403 => 5 ADP + 5 Phosphate + 5 H+ + PAS_chr4_0403_misf  (endoplasmic reticulum)

8955. PAS_chr4_0403_ERAD2B
   PAS_chr4_0403_misf => PAS_chr4_0403_misf_G1  (endoplasmic reticulum)

8956. PAS_chr4_0403_ER no real function3 (PAS_chr4_0403_ERAD3B)
   PAS_chr4_0403_misf_G1 => PAS_chr4_0403_misf_G2  (endoplasmic reticulum)

8957. PAS_chr4_0403_ER no real function4 (PAS_chr4_0403_ERAD4B)
   PAS_chr4_0403_misf_G2 => PAS_chr4_0403_misf_G3  (endoplasmic reticulum)